# Valine, leucine and isoleucine biosynthesis - Clostridium beijerinckii ATCC 35702
KEGG pathway cbz00290
Organism: Clostridium beijerinckii ATCC 35702 (Prokaryotes > Bacteria > Clostridia > Clostridium)
Derived from the reference map by orthology, which does not show that the pathway is active here.
Class: Metabolism > Amino acid metabolism

## Valine/isoleucine biosynthesis, pyruvate => valine / 2-oxobutanoate => isoleucine (module M00019, complete in this genome)
Step 1: Pyruvate => (S)-2-Acetolactate. (S)-2-Acetolactate + CO2 <=> 2 Pyruvate (R00226, EC 2.2.1.6). Catalysed by acetolactate synthase I/II/III large subunit: Cbs_0217, Cbs_2646, Cbs_2730, Cbs_2868; acetolactate synthase I/III small subunit: Cbs_0212, Cbs_2647.
Step 2: (S)-2-Acetolactate <=> 3-Hydroxy-3-methyl-2-oxobutanoic acid (R05071, EC 1.1.1.86). Catalysed by ketol-acid reductoisomerase: Cbs_0218.
Step 3: 3-Hydroxy-3-methyl-2-oxobutanoic acid <=> (R)-2,3-Dihydroxy-3-methylbutanoate. (R)-2,3-Dihydroxy-3-methylbutanoate + NADP+ <=> 3-Hydroxy-3-methyl-2-oxobutanoic acid + NADPH + H+ (R04440, EC 1.1.1.86). Catalysed by ketol-acid reductoisomerase: Cbs_0218.
Alternative to steps 2-3: (S)-2-Acetolactate => (R)-2,3-Dihydroxy-3-methylbutanoate. (R)-2,3-Dihydroxy-3-methylbutanoate + NADP+ <=> (S)-2-Acetolactate + NADPH + H+ (R04439, EC 1.1.1.86). Catalysed by ketol-acid reductoisomerase: Cbs_0218.
Step 4: (R)-2,3-Dihydroxy-3-methylbutanoate => 3-Methyl-2-oxobutanoic acid. (R)-2,3-Dihydroxy-3-methylbutanoate <=> 3-Methyl-2-oxobutanoic acid + H2O (R04441, EC 4.2.1.9). Catalysed by dihydroxy-acid dehydratase: Cbs_1510, Cbs_4095, Cbs_4127.
Step 5: 3-Methyl-2-oxobutanoic acid => L-Valine. L-Valine + 2-Oxoglutarate <=> 3-Methyl-2-oxobutanoic acid + L-Glutamate (R01214, EC 2.6.1.42). Catalysed by branched-chain amino acid aminotransferase: Cbs_1043, Cbs_4313.
Step 6: New starting compound: 2-Oxobutanoate => (S)-2-Aceto-2-hydroxybutanoate. Pyruvate + 2-Oxobutanoate <=> (S)-2-Aceto-2-hydroxybutanoate + CO2 (R08648, EC 2.2.1.6). Catalysed by acetolactate synthase I/II/III large subunit: Cbs_0217, Cbs_2646, Cbs_2730, Cbs_2868; acetolactate synthase I/III small subunit: Cbs_0212, Cbs_2647.
Step 7: (S)-2-Aceto-2-hydroxybutanoate <=> (R)-3-Hydroxy-3-methyl-2-oxopentanoate (R05069, EC 1.1.1.86). Catalysed by ketol-acid reductoisomerase: Cbs_0218.
Step 8: (R)-3-Hydroxy-3-methyl-2-oxopentanoate <=> (R)-2,3-Dihydroxy-3-methylpentanoate. (R)-2,3-Dihydroxy-3-methylpentanoate + NADP+ <=> (R)-3-Hydroxy-3-methyl-2-oxopentanoate + NADPH + H+ (R05068, EC 1.1.1.86). Catalysed by ketol-acid reductoisomerase: Cbs_0218.
Step 9: (R)-2,3-Dihydroxy-3-methylpentanoate => (S)-3-Methyl-2-oxopentanoic acid. (R)-2,3-Dihydroxy-3-methylpentanoate <=> (S)-3-Methyl-2-oxopentanoic acid + H2O (R05070, EC 4.2.1.9). Catalysed by dihydroxy-acid dehydratase: Cbs_1510, Cbs_4095, Cbs_4127.
Step 10: (S)-3-Methyl-2-oxopentanoic acid => L-Isoleucine. L-Isoleucine + 2-Oxoglutarate <=> (S)-3-Methyl-2-oxopentanoic acid + L-Glutamate (R02199, EC 2.6.1.42). Catalysed by branched-chain amino acid aminotransferase: Cbs_1043, Cbs_4313.

## Leucine biosynthesis, 2-oxoisovalerate => 2-oxoisocaproate (module M00432, complete in this genome)
Step 1: 3-Methyl-2-oxobutanoic acid + Acetyl-CoA => alpha-Isopropylmalate. alpha-Isopropylmalate + CoA <=> Acetyl-CoA + 3-Methyl-2-oxobutanoic acid + H2O (R01213, EC 2.3.3.13). Catalysed by 2-isopropylmalate synthase: Cbs_0213, Cbs_2175.
Step 2: alpha-Isopropylmalate <=> (2R,3S)-3-Isopropylmalate. alpha-Isopropylmalate <=> 2-Isopropylmaleate + H2O (R03968, EC 4.2.1.33). Catalysed by 3-isopropylmalate/(R)-2-methylmalate dehydratase large subunit: Cbs_0214; 3-isopropylmalate/(R)-2-methylmalate dehydratase small subunit: leuD (Cbs_0215). Then: (2R,3S)-3-Isopropylmalate <=> 2-Isopropylmaleate + H2O (R04001, EC 4.2.1.33). Catalysed by 3-isopropylmalate/(R)-2-methylmalate dehydratase large subunit: Cbs_0214; 3-isopropylmalate/(R)-2-methylmalate dehydratase small subunit: leuD.
Step 3: (2R,3S)-3-Isopropylmalate => 4-Methyl-2-oxopentanoate. (2R,3S)-3-Isopropylmalate + NAD+ <=> (2S)-2-Isopropyl-3-oxosuccinate + NADH + H+ (R04426, EC 1.1.1.85). Catalysed by 3-isopropylmalate dehydrogenase: Cbs_0216. Then: 4-Methyl-2-oxopentanoate + CO2 <=> (2S)-2-Isopropyl-3-oxosuccinate (R01652). Non-enzymatic.

## Isoleucine biosynthesis, pyruvate => 2-oxobutanoate (module M00535, partly present)
Step 1: Pyruvate => (R)-2-Methylmalate. Reaction R07399. No gene is listed for this step.
Step 2: (R)-2-Methylmalate => 2-Methylmaleate. (R)-2-Methylmalate <=> 2-Methylmaleate + H2O (R03896, EC 4.2.1.35). Catalysed by 3-isopropylmalate/(R)-2-methylmalate dehydratase large subunit: Cbs_0214; 3-isopropylmalate/(R)-2-methylmalate dehydratase small subunit: leuD.
Step 3: 2-Methylmaleate => D-erythro-3-Methylmalate. 2-Methylmaleate + H2O <=> D-erythro-3-Methylmalate (R03898, EC 4.2.1.35). Catalysed by 3-isopropylmalate/(R)-2-methylmalate dehydratase large subunit: Cbs_0214; 3-isopropylmalate/(R)-2-methylmalate dehydratase small subunit: leuD.
Step 4: D-erythro-3-Methylmalate => 2-Oxobutanoate. 2-Oxobutanoate + CO2 + NADH + H+ <=> D-erythro-3-Methylmalate + NAD+ (R00994, EC 1.1.1.85). Catalysed by 3-isopropylmalate dehydrogenase: Cbs_0216.

## Further reactions
L-Threonine => 2-Oxobutanoate. L-Threonine <=> 2-Oxobutanoate + Ammonia (R00996, EC 4.3.1.19). Catalysed by threonine dehydratase: Cbs_1562.
L-Leucine <=> 4-Methyl-2-oxopentanoate. L-Leucine + 2-Oxoglutarate <=> 4-Methyl-2-oxopentanoate + L-Glutamate (R01090, EC 2.6.1.42). Catalysed by branched-chain amino acid aminotransferase: Cbs_1043, Cbs_4313.

## Modules complete in this genome
Valine/isoleucine biosynthesis, pyruvate => valine / 2-oxobutanoate => isoleucine (M00019)
Isoleucine biosynthesis, threonine => 2-oxobutanoate => isoleucine (M00570)
Leucine biosynthesis, 2-oxoisovalerate => 2-oxoisocaproate (M00432)
